# Cardiolipin Biosynthesis CL(a-13:0/i-15:0/i-20:0/18:2(9Z,11Z))[rac] (SMP0396907)

Organism: Homo sapiens
Category: Metabolite Pathway / Metabolic

## Description
Cardiolipin (CL) is an important component of the inner mitochondrial membrane where it constitutes about 20% of the total lipid composition. It is essential for the optimal function of numerous enzymes that are involved in mitochondrial energy metabolism (Wikipedia). Cardiolipin biosynthesis occurs mainly in the mitochondria, but there also exists an alternative synthesis route for CDP-diacylglycerol that takes place in the endoplasmic reticulum. This second route may supplement this pathway. All membrane-localized enzymes are coloured dark green in the image. First, dihydroxyacetone phosphate (or glycerone phosphate) from glycolysis is used by the cytosolic enzyme glycerol-3-phosphate dehydrogenase [NAD(+)] to synthesize sn-glycerol 3-phosphate. Second, the mitochondrial outer membrane enzyme glycerol-3-phosphate acyltransferase esterifies an acyl-group to the sn-1 position of sn-glycerol 3-phosphate to form 1-acyl-sn-glycerol 3-phosphate (lysophosphatidic acid or LPA). Third, the enzyme 1-acyl-sn-glycerol-3-phosphate acyltransferase converts LPA into phosphatidic acid (PA or 1,2-diacyl-sn-glycerol 3-phosphate) by esterifying an acyl-group to the sn-2 position of the glycerol backbone. PA is then transferred to the inner mitochondrial membrane to continue cardiolipin synthesis. Fourth, magnesium-dependent phosphatidate cytidylyltransferase catalyzes the conversion of PA into CDP-diacylglycerol. Fifth, CDP-diacylglycerol--glycerol-3-phosphate 3-phosphatidyltransferase synthesizes phosphatidylglycerophosphate (PGP). Sixth, phosphatidylglycerophosphatase and protein-tyrosine phosphatase dephosphorylates PGP to form phosphatidylglycerol (PG). Last, cardiolipin synthase catalyzes the synthesis of cardiolipin by transferring a phosphatidyl group from a second CDP-diacylglycerol to PG. It requires a divalent metal cation cofactor.

## Proteins
Glycerol-3-phosphate dehydrogenase [NAD(+)], cytoplasmic (GPD1, P21695); 1-Acyl-sn-glycerol-3-phosphate acyltransferase epsilon (AGPAT5, Q9NUQ2); Phosphatidate cytidylyltransferase 2 (CDS2, O95674); CDP-diacylglycerol--glycerol-3-phosphate 3-phosphatidyltransferase, mitochondrial (PGS1, Q32NB8); Phosphatidylglycerophosphatase and protein-tyrosine phosphatase 1 (PTPMT1, Q8WUK0); Cardiolipin synthase (CRLS1, Q9UJA2); Glycerol-3-phosphate acyltransferase

## Genes in the diagram
GPAM

## Metabolites
Anteisotridecanoyl-CoA; CDP-DG(a-13:0/i-15:0); CDP-DG(i-20:0/18:2(9Z,11Z)); Coenzyme A; Cytidine monophosphate; Cytidine triphosphate; Dihydroxyacetone phosphate; Glycerol 3-phosphate; Hydrogen Ion; Isopentadecanoyl-CoA; LysoPA(a-13:0/0:0); NAD; NADH; PA(a-13:0/i-15:0); PG(16:0/16:0); PGP(a-13:0/i-15:0); Phosphate; Pyrophosphate; Water

## Reactions among these elements
1. Dihydroxyacetone phosphate + NADH => Glycerol 3-phosphate + NAD; catalysed by Glycerol-3-phosphate dehydrogenase [NAD(+)], cytoplasmic (GPD1)
2. Anteisotridecanoyl-CoA + Glycerol 3-phosphate => Coenzyme A + LysoPA(a-13:0/0:0); catalysed by Glycerol-3-phosphate acyltransferase (GPAM)
3. LysoPA(a-13:0/0:0) + Isopentadecanoyl-CoA => PA(a-13:0/i-15:0) + Coenzyme A; catalysed by 1-Acyl-sn-glycerol-3-phosphate acyltransferase epsilon (AGPAT5)
4. Cytidine triphosphate + PA(a-13:0/i-15:0) => Pyrophosphate + CDP-DG(a-13:0/i-15:0); catalysed by Phosphatidate cytidylyltransferase 2 (CDS2)
5. CDP-DG(a-13:0/i-15:0) + Glycerol 3-phosphate => PGP(a-13:0/i-15:0) + Cytidine monophosphate; catalysed by CDP-diacylglycerol--glycerol-3-phosphate 3-phosphatidyltransferase, mitochondrial (PGS1)

## References
PMID 16678169, PMID 21173190, PMID 22409430, PMID 16460752, PMID 24549054, PMID 7772607, PMID 14702039, PMID 17974005